One subsystem of BC07_30 (blhansen/GEM_method_review), a genome-scale metabolic model of an organism or community that the file does not name: 5 reactions and 6 genes.
The model file names no subsystems; reactions are grouped by the subsystem or pathway that their identifiers have in BiGG, VMH, KEGG or MetaCyc, so a group may be only a fragment of its pathway.

1. adenylyl-sulfate kinase, EC 2.7.1.25
   5'-adenylyl sulfate(2-) + ATP(4-) => ADP(3-) + H+ + 3'-phosphonato-5'-adenylyl sulfate(4-)  (cytoplasm)
   Genes: HGNC:8603 or HGNC:8604

2. alanyl aminopeptidase (cys-gly), EC 3.4.11.1, 3.4.11.2, 3.4.11.23
   L-cysteinylglycine + H2O => L-cysteine + glycine  (cytoplasm)
   Genes: HGNC:500

3. Glutathione:cystine oxidoreductase, EC 1.8.4.4
   L-cystine + 2 glutathionate(1-) <=> 2 L-cysteine + glutathione disulfide(2-)  (cytoplasm)

4. 3,5-bisphosphate nucleotidase, EC 3.1.3.7, 3.1.3.97
   H2O + adenosine 3',5'-bismonophosphate(4-) => AMP(2-) + phosphate  (cytoplasm)
   Genes: HGNC:1096

5. L-sulfolactate dehydrogenase (NAD+), EC 1.1.1.310
   NAD(1-) + (S)-3-sulfonatolactate(2-) <=> 3-sulfonatopyruvate(2-) + H+ + NADH(2-)  (cytoplasm)
   Genes: HGNC:17836 or HGNC:6970

Subsystem: Cysteine Metabolism